One subsystem of KBase model GCF_000183135.1, a genome-scale metabolic model of Paludibacter propionicigenes WB4: 5 reactions and 9 genes.
The model file names no subsystems; reactions are grouped by the subsystem or pathway that their identifiers have in BiGG, VMH, KEGG or MetaCyc, so a group may be only a fragment of its pathway.

- ATP + Glycine + gamma-Glutamylcysteine => ADP + Phosphate + GSH + H+ in the cytosol. gamma-L-Glutamyl-L-cysteine:glycine ligase (ADP-forming) (EC 6.3.2.3), encoded by PALPR_RS09035.
- H2O2 + 2 GSH => 2 H2O + Oxidized glutathione in the cytosol. Glutathione:hydrogen-peroxide oxidoreductase (EC 1.11.1.9), encoded by PALPR_RS00300 and PALPR_RS00310.
- H2O + GSH <=> L-Glutamate + Cys-Gly in the cytosol. glutathione gamma-glutamylaminopeptidase (EC 2.3.2.2, 3.4.19.13), encoded by PALPR_RS07985.
- ATP + L-Glutamate + L-Cysteine => ADP + Phosphate + H+ + gamma-Glutamylcysteine in the cytosol. L-Glutamate:L-cysteine gamma-ligase (ADP-forming) (EC 6.3.2.2), encoded by PALPR_RS09035.
- H2O + Cys-Gly <=> Glycine + L-Cysteine in the cytosol. L-cysteinylglycine dipeptidase (EC 3.4.11.1, 3.4.11.2, 3.4.11.23), encoded by (PALPR_RS12390 and PALPR_RS03575) or (PALPR_RS12050 and PALPR_RS09270) or PALPR_RS02365.

Subsystem: Glutathione metabolism